De Novo Triacylglycerol Biosynthesis TG(a-25:0/i-15:0/a-21:0) (SMP0039361, PW040265)

Organism: Homo sapiens
Category: Metabolic

Description:
A triglyceride (TG, triacylglycerol, TAG, or triacylglyceride) is an ester derived from glycerol and three fatty acids. Triglycerides are the main constituents of body fat in humans and other animals, as well as vegetable fat. They are also present in the blood to enable the bidirectional transference of adipose fat and blood glucose from the liver, and are a major component of human skin oils. (Wikipedia) De novo biosynthesis of triglycerides is also known as the phosphatidic acid pathway, and it is mainly associated with the liver and adipose tissue. All membrane-localized enzymes are coloured dark green in the image. First, dihydroxyacetone phosphate (or glycerone phosphate) from glycolysis is used by the cytosolic enzyme glycerol-3-phosphate dehydrogenase [NAD(+)] to synthesize sn-glycerol 3-phosphate. Second, the mitochondrial outer membrane enzyme glycerol-3-phosphate acyltransferase esterifies an acyl-group to the sn-1 position of sn-glycerol 3-phosphate to form 1-acyl-sn-glycerol 3-phosphate (lysophosphatidic acid or LPA). The next three steps are localized to the endoplasmic reticulum membrane. The enzyme 1-acyl-sn-glycerol-3-phosphate acyltransferase converts LPA into phosphatidic acid (1,2-diacyl-sn-glycerol 3-phosphate) by esterifying an acyl-group to the sn-2 position of the glycerol backbone. Next, magnesium-dependent phosphatidate phosphatase catalyzes the conversion of phosphatidic acid into diacylglycerol. Last, the enzyme diacylglycerol O-acyltransferase synthesizes triacylglycerol from diacylglycerol and a fatty acyl-CoA.

Proteins:
Glycerol-3-phosphate acyltransferase 1, mitochondrial (GPAM, Q9HCL2); Glycerol-3-phosphate dehydrogenase [NAD(+)], cytoplasmic (GPD1, P21695); 1-acyl-sn-glycerol-3-phosphate acyltransferase alpha (AGPAT1, Q99943); Diacylglycerol O-acyltransferase 1 (DGAT1, O75907); Phosphatidate phosphatase LPIN1 (LPIN1, Q14693)

Metabolites:
Anteisoheneicosanoyl-CoA; Anteisopentacosanoyl-CoA; Coenzyme A; DG(a-25:0/i-15:0/0:0); Dihydroxyacetone phosphate; Glycerol 3-phosphate; Hydrogen Ion; Isopentadecanoyl-CoA; LPA(a-25:0/0:0); NAD; NADH; PA(a-25:0/i-15:0); Phosphate; TG(a-25:0/i-15:0/a-21:0); Water

Reactions:
1. NADH + Dihydroxyacetone phosphate + Hydrogen Ion => NAD + Glycerol 3-phosphate; enzyme: Glycerol-3-phosphate dehydrogenase [NAD(+)], cytoplasmic (GPD1)
2. Anteisopentacosanoyl-CoA + Glycerol 3-phosphate => Coenzyme A + LPA(a-25:0/0:0); enzyme: Glycerol-3-phosphate acyltransferase 1, mitochondrial (GPAM)
3. LPA(a-25:0/0:0) + Isopentadecanoyl-CoA => Coenzyme A + PA(a-25:0/i-15:0); enzyme: 1-acyl-sn-glycerol-3-phosphate acyltransferase alpha (AGPAT1)
4. Water + PA(a-25:0/i-15:0) => DG(a-25:0/i-15:0/0:0) + Phosphate; enzyme: Phosphatidate phosphatase LPIN1 (LPIN1)
5. Anteisoheneicosanoyl-CoA + DG(a-25:0/i-15:0/0:0) => Coenzyme A + TG(a-25:0/i-15:0/a-21:0); enzyme: Diacylglycerol O-acyltransferase 1 (DGAT1)

Linked pathways:
Glycolysis via Dihydroxyacetone phosphate

References:
PMID 18238778, PMID 21873652, PMID 16214399, PMID 8944226, PMID 24549054, PMID 7772607, PMID 14702039, PMID 17974005